Propanoate metabolism in Bacillus anthracis (strain CDC 684 / NRRL 3495)
Subsystem of Path2Models BMID000000141560, a genome-scale metabolic model of Bacillus anthracis (strain CDC 684 / NRRL 3495). It holds 20 reactions and 26 genes.
The model assigns no subsystems; reactions are grouped by the KEGG pathway of their KEGG reaction, so a group may be only a fragment of its pathway. Arrows are two-way because the pipeline did not curate directions.

reaction | equation | compartment | EC | gene rule | PMID
glycerone-phosphate phosphate-lyase (methylglyoxal-forming) | methylglyoxal + phosphate <=> glycerone phosphate | intracellular | 4.2.3.3 | BAMEG_3039 | -
Acetyl-CoA:carbon-dioxide ligase (ADP-forming) | H(+) + malonyl-CoA(5-) + ADP + phosphate <=> acetyl-CoA(4-) + ATP + bicarbonate | intracellular | 6.4.1.2 | BAMEG_2051 or BAMEG_2052 or BAMEG_4443 or BAMEG_4444 or BAMEG_4876 or BAMEG_4877 | -
Acetyl-CoA:acetyl-CoA C-acetyltransferase | CoA + acetoacetyl-CoA(4-) <=> 2 acetyl-CoA(4-) | intracellular | 2.3.1.16, 2.3.1.9 | BAMEG_0946 or BAMEG_4280 or BAMEG_5633 | -
3-Oxopropanoate:NAD+ oxidoreductase (decarboxylating, CoA-acetylating) | CoA + 3-oxopropanoate + NAD(+) <=> NADH(2-) + CO(2) + acetyl-CoA(4-) | intracellular | 1.2.1.-, 1.2.1.18, 1.2.1.27 | BAMEG_2089 or BAMEG_2246 | -
3-Oxopropanoate:NADP+ oxidoreductase (decarboxylating, CoA-acetylating) | CO(2) + acetyl-CoA(4-) + NADPH <=> CoA + 3-oxopropanoate + NADP(+) | intracellular | 1.2.1.-, 1.2.1.18 | BAMEG_2089 or BAMEG_2246 | -
beta-alanine:2-oxoglutarate aminotransferase | 3-oxopropanoate + L-glutamate <=> beta-alanine zwitterion + 2-oxoglutarate | intracellular | 2.6.1.19, 2.6.1.55 | BAMEG_0384 | -
L-Alanine:3-oxopropanoate aminotransferase | 3-oxopropanoate + L-alanine zwitterion <=> beta-alanine zwitterion + pyruvate | intracellular | 2.6.1.18 | BAMEG_0384 | -
3-oxopropanoate:NADP+ oxidoreductase (CoA-malonylating) | H(+) + malonyl-CoA(5-) + NADPH <=> CoA + 3-oxopropanoate + NADP(+) | intracellular | 1.2.1.-, 1.2.1.18, 1.2.1.75 | BAMEG_2089 or BAMEG_2246 | -
Acetoacetyl-CoA:acetate CoA-transferase | acetoacetate + acetyl-CoA(4-) <=> acetoacetyl-CoA(4-) + acetate | intracellular | 2.8.3.8 | BAMEG_2299 | -
(S)-Methylmalonate semialdehyde:NAD+ oxidoreductase (CoA-propanoylating) | CoA + NAD(+) + (S)-methylmalonate semialdehyde <=> NADH(2-) + CO(2) + propionyl-CoA(4-) | intracellular | 1.2.1.27 | BAMEG_2089 or BAMEG_2246 | -
3-Oxopropanoate:NAD+ oxidoreductase (decarboxylating, CoA-acetylating) | H(+) + NADH(2-) + (R)-methylmalonyl-CoA(5-) <=> CoA + NAD(+) + (S)-methylmalonate semialdehyde | intracellular | 1.2.1.18 | BAMEG_2089 or BAMEG_2246 | -
2-Hydroxybutyrate:NAD+ oxidoreductase | H(+) + NADH(2-) + 2-oxobutanoate <=> 2-hydroxybutyrate + NAD(+) | intracellular | 1.1.1.27 | BAMEG_2667 or BAMEG_5157 or BAMEG_5294 | -
propanoyl-CoA:phosphate propanoyltransferase | CoA + propanoyl phosphate <=> propionyl-CoA(4-) + phosphate | intracellular | 2.3.1.8, 2.3.1.n10 | BAMEG_5681 | -
propanoyl-CoA:formate C-propanoyltransferase | formate + propionyl-CoA(4-) <=> CoA + 2-oxobutanoate | intracellular | 2.3.1.54 | BAMEG_4097 | -
Propionyladenylate:CoA propionyltransferase | H(+) + AMP + propionyl-CoA(4-) <=> CoA + propanoyl-AMP(1-) | intracellular | 6.2.1.1, 6.2.1.17 | BAMEG_2047 or BAMEG_4928 or BAMEG_4947 | -
ATP:propanoate adenylyltransferase | H(+) + ATP + propionate <=> diphosphate(3-) + propanoyl-AMP(1-) | intracellular | 2.8.3.1, 6.2.1.1, 6.2.1.17 | BAMEG_2047 or BAMEG_4928 or BAMEG_4947 | -
2-Hydroxybutane-1,2,3-tricarboxylate hydro-lyase | (2R,3S)-2-methylcitrate <=> (Z)-but-2-ene-1,2,3-tricarboxylate + H2O | intracellular | 4.2.1.79 | BAMEG_2251 | -
ATP:propanoate phosphotransferase | ATP + propionate <=> propanoyl phosphate + ADP | intracellular | 2.7.2.1, 2.7.2.15 | BAMEG_4920 | -
Succinate:CoA ligase (ADP-forming) | ADP + phosphate + succinyl-CoA(5-) <=> CoA + succinate(2-) + ATP | intracellular | 6.2.1.4, 6.2.1.5 | BAMEG_0658 or BAMEG_0659 | -
Succinate:CoA ligase (GDP-forming) | H(+) + CoA + succinate(2-) + GTP <=> GDP(2-) + phosphate + succinyl-CoA(5-) | intracellular | 6.2.1.4 | BAMEG_0658 or BAMEG_0659 | -

Genes: BAMEG_0658, BAMEG_0659, BAMEG_0946, BAMEG_4280, BAMEG_5633, BAMEG_2089, BAMEG_2246, BAMEG_0384, BAMEG_3039, BAMEG_2051, BAMEG_2052, BAMEG_4443, BAMEG_4444, BAMEG_4876, BAMEG_4877, BAMEG_5681, BAMEG_4097, BAMEG_2251, BAMEG_2047, BAMEG_4928, BAMEG_4947, BAMEG_4920, BAMEG_2299, BAMEG_2667, BAMEG_5157, BAMEG_5294